Butanoate metabolism in Streptococcus mutans B04Sm5
Subsystem of 1225197.5 (emmamglass/PATHGENN), a genome-scale metabolic model of Streptococcus mutans B04Sm5. It holds 6 reactions and 3 genes.
The model file names no subsystems; reactions are grouped by the subsystem or pathway that their identifiers have in BiGG, VMH, KEGG or MetaCyc, so a group may be only a fragment of its pathway.
Identifiers like smc:SmuNN2025_0126 are KEGG genes, often of other species, which seem to stand in for this genome's matching genes.

- Butanal + NAD + CoA <-> Butyryl-CoA + NADH + H+ in the cytosol. butanal dehydrogenase (EC 1.2.1.10, 1.2.1.57, 1.2.1.87), encoded by smc:SmuNN2025_0126.
- H+ + (2S)-2-hydroxy-2-methyl-3-oxobutanoate -> (-)-acetoin + CO2 in the cytosol. (S)-2-Hydroxy-2-Methyl-3-Oxobutanoate Carboxy-Lyase (EC 4.1.1.5), encoded by smu:SMU_1451.
- NAD + (-)-acetoin <-> NADH + H+ + DTYL in the cytosol. (R)-Acetoin:NAD+ oxidoreductase (EC 1.1.1.303), encoded by smc:SmuNN2025_0740.
- ACTN + NAD <-> DTYL + NADH + H+ in the cytosol. Acetoin:NAD+ oxidoreductase (EC 1.1.1.-, 1.1.1.304, 1.1.1.5), encoded by smc:SmuNN2025_0740.
- (S,S)-2,3-Butanediol + NAD <-> NADH + H+ + ACTN in the cytosol. (S,S)-Butane-2,3-diol:NAD+ oxidoreductase (EC 1.1.1.76), encoded by smc:SmuNN2025_0740.
- BDOH + NAD <-> NADH + H+ + ACTN in the cytosol. (R,R)-Butane-2,3-diol:NAD+ oxidoreductase (EC 1.1.1.4), encoded by smc:SmuNN2025_0740.

Genes: smc:SmuNN2025_0126, smu:SMU_1451, smc:SmuNN2025_0740